Reactions with no subsystem in Saccharomyces cerevisiae S288C (part 88 of 122)
Subsystem of modelSCE_COL (edkerk/pcSecYeastSpecies), a genome-scale metabolic model of Saccharomyces cerevisiae S288C. It holds 21256 reactions and 874 genes.

reaction | equation | compartment | EC | gene rule | PMID
r_YFR019W_peptide_translation | 9118 H2O + 4559 ATP + 4559 GTP + 93 Ala-tRNA(Ala) + 106 Arg-tRNA(Arg) + 184 Asn-tRNA(Asn) + 133 Asp-tRNA(Asp) + 26 Cys-tRNA(Cys) + 79 Gln-tRNA(Gln) + 130 Glu-tRNA(Glu) + 88 Gly-tRNA(Gly) + 60 His-tRNA(His) + 140 Ile-tRNA(Ile) + 190 Leu-tRNA(Leu) + 174 Lys-tRNA(Lys) + 43 Met-tRNA(Met) + 83 Phe-tRNA(Phe) + 106 Pro-tRNA(Pro) + 279 Ser-tRNA(Ser) + 165 Thr-tRNA(Thr) + 18 Trp-tRNA(Trp) + 79 Tyr-tRNA(Tyr) + 103 Val-tRNA(Val) -> 9118 H+ + 9118 phosphate + 4559 ADP + 4559 GDP + 93 tRNA(Ala) + 106 tRNA(Arg) + 184 tRNA(Asn) + 133 tRNA(Asp) + 26 tRNA(Cys) + 79 tRNA(Gln) + 130 tRNA(Glu) + 88 tRNA(Gly) + 60 tRNA(His) + 140 tRNA(Ile) + 190 tRNA(Leu) + 174 tRNA(Lys) + 43 tRNA(Met) + 83 tRNA(Phe) + 106 tRNA(Pro) + 279 tRNA(Ser) + 165 tRNA(Thr) + 18 tRNA(Trp) + 79 tRNA(Tyr) + 103 tRNA(Val) + YFR019W_peptide | cytoplasm | - | - | -
r_YFR025C_peptide_translation | 1346 H2O + 673 ATP + 673 GTP + 13 Ala-tRNA(Ala) + 10 Arg-tRNA(Arg) + 21 Asn-tRNA(Asn) + 21 Asp-tRNA(Asp) + 8 Cys-tRNA(Cys) + 14 Gln-tRNA(Gln) + 24 Glu-tRNA(Glu) + 14 Gly-tRNA(Gly) + 16 His-tRNA(His) + 23 Ile-tRNA(Ile) + 30 Leu-tRNA(Leu) + 21 Lys-tRNA(Lys) + 8 Met-tRNA(Met) + 16 Phe-tRNA(Phe) + 15 Pro-tRNA(Pro) + 25 Ser-tRNA(Ser) + 11 Thr-tRNA(Thr) + 3 Trp-tRNA(Trp) + 16 Tyr-tRNA(Tyr) + 27 Val-tRNA(Val) -> 1346 H+ + 1346 phosphate + 673 ADP + 673 GDP + 13 tRNA(Ala) + 10 tRNA(Arg) + 21 tRNA(Asn) + 21 tRNA(Asp) + 8 tRNA(Cys) + 14 tRNA(Gln) + 24 tRNA(Glu) + 14 tRNA(Gly) + 16 tRNA(His) + 23 tRNA(Ile) + 30 tRNA(Leu) + 21 tRNA(Lys) + 8 tRNA(Met) + 16 tRNA(Phe) + 15 tRNA(Pro) + 25 tRNA(Ser) + 11 tRNA(Thr) + 3 tRNA(Trp) + 16 tRNA(Tyr) + 27 tRNA(Val) + YFR025C_peptide | cytoplasm | - | - | -
r_YFR030W_peptide_translation | 4146 H2O + 2073 ATP + 2073 GTP + 81 Ala-tRNA(Ala) + 28 Arg-tRNA(Arg) + 52 Asn-tRNA(Asn) + 58 Asp-tRNA(Asp) + 2 Cys-tRNA(Cys) + 29 Gln-tRNA(Gln) + 77 Glu-tRNA(Glu) + 55 Gly-tRNA(Gly) + 15 His-tRNA(His) + 73 Ile-tRNA(Ile) + 102 Leu-tRNA(Leu) + 77 Lys-tRNA(Lys) + 6 Met-tRNA(Met) + 59 Phe-tRNA(Phe) + 50 Pro-tRNA(Pro) + 94 Ser-tRNA(Ser) + 49 Thr-tRNA(Thr) + 9 Trp-tRNA(Trp) + 38 Tyr-tRNA(Tyr) + 82 Val-tRNA(Val) -> 4146 H+ + 4146 phosphate + 2073 ADP + 2073 GDP + 81 tRNA(Ala) + 28 tRNA(Arg) + 52 tRNA(Asn) + 58 tRNA(Asp) + 2 tRNA(Cys) + 29 tRNA(Gln) + 77 tRNA(Glu) + 55 tRNA(Gly) + 15 tRNA(His) + 73 tRNA(Ile) + 102 tRNA(Leu) + 77 tRNA(Lys) + 6 tRNA(Met) + 59 tRNA(Phe) + 50 tRNA(Pro) + 94 tRNA(Ser) + 49 tRNA(Thr) + 9 tRNA(Trp) + 38 tRNA(Tyr) + 82 tRNA(Val) + YFR030W_peptide | cytoplasm | - | - | -
r_YFR033C_peptide_translation | 594 H2O + 297 ATP + 297 GTP + 10 Ala-tRNA(Ala) + 3 Arg-tRNA(Arg) + 3 Asn-tRNA(Asn) + 22 Asp-tRNA(Asp) + 2 Cys-tRNA(Cys) + 8 Gln-tRNA(Gln) + 36 Glu-tRNA(Glu) + 6 Gly-tRNA(Gly) + 7 His-tRNA(His) + 2 Ile-tRNA(Ile) + 11 Leu-tRNA(Leu) + 9 Lys-tRNA(Lys) + 3 Met-tRNA(Met) + 4 Phe-tRNA(Phe) + 3 Pro-tRNA(Pro) + 5 Thr-tRNA(Thr) + Trp-tRNA(Trp) + 4 Tyr-tRNA(Tyr) + 9 Val-tRNA(Val) -> 594 H+ + 594 phosphate + 297 ADP + 297 GDP + 10 tRNA(Ala) + 3 tRNA(Arg) + 3 tRNA(Asn) + 22 tRNA(Asp) + 2 tRNA(Cys) + 8 tRNA(Gln) + 36 tRNA(Glu) + 6 tRNA(Gly) + 7 tRNA(His) + 2 tRNA(Ile) + 11 tRNA(Leu) + 9 tRNA(Lys) + 3 tRNA(Met) + 4 tRNA(Phe) + 3 tRNA(Pro) + 5 tRNA(Thr) + tRNA(Trp) + 4 tRNA(Tyr) + 9 tRNA(Val) + YFR033C_peptide | cytoplasm | - | - | -
r_YFR044C_peptide_translation | 1930 H2O + 965 ATP + 965 GTP + 29 Ala-tRNA(Ala) + 11 Arg-tRNA(Arg) + 14 Asn-tRNA(Asn) + 35 Asp-tRNA(Asp) + 5 Cys-tRNA(Cys) + 16 Gln-tRNA(Gln) + 27 Glu-tRNA(Glu) + 38 Gly-tRNA(Gly) + 9 His-tRNA(His) + 30 Ile-tRNA(Ile) + 44 Leu-tRNA(Leu) + 40 Lys-tRNA(Lys) + 13 Met-tRNA(Met) + 23 Phe-tRNA(Phe) + 26 Pro-tRNA(Pro) + 44 Ser-tRNA(Ser) + 25 Thr-tRNA(Thr) + 5 Trp-tRNA(Trp) + 15 Tyr-tRNA(Tyr) + 33 Val-tRNA(Val) -> 1930 H+ + 1930 phosphate + 965 ADP + 965 GDP + 29 tRNA(Ala) + 11 tRNA(Arg) + 14 tRNA(Asn) + 35 tRNA(Asp) + 5 tRNA(Cys) + 16 tRNA(Gln) + 27 tRNA(Glu) + 38 tRNA(Gly) + 9 tRNA(His) + 30 tRNA(Ile) + 44 tRNA(Leu) + 40 tRNA(Lys) + 13 tRNA(Met) + 23 tRNA(Phe) + 26 tRNA(Pro) + 44 tRNA(Ser) + 25 tRNA(Thr) + 5 tRNA(Trp) + 15 tRNA(Tyr) + 33 tRNA(Val) + YFR044C_peptide | cytoplasm | - | - | -
r_YFR047C_peptide_translation | 1186 H2O + 593 ATP + 593 GTP + 22 Ala-tRNA(Ala) + 9 Arg-tRNA(Arg) + 15 Asn-tRNA(Asn) + 18 Asp-tRNA(Asp) + 9 Cys-tRNA(Cys) + 7 Gln-tRNA(Gln) + 19 Glu-tRNA(Glu) + 25 Gly-tRNA(Gly) + 7 His-tRNA(His) + 17 Ile-tRNA(Ile) + 31 Leu-tRNA(Leu) + 21 Lys-tRNA(Lys) + 8 Met-tRNA(Met) + 10 Phe-tRNA(Phe) + 8 Pro-tRNA(Pro) + 23 Ser-tRNA(Ser) + 15 Thr-tRNA(Thr) + 5 Trp-tRNA(Trp) + 8 Tyr-tRNA(Tyr) + 19 Val-tRNA(Val) -> 1186 H+ + 1186 phosphate + 593 ADP + 593 GDP + 22 tRNA(Ala) + 9 tRNA(Arg) + 15 tRNA(Asn) + 18 tRNA(Asp) + 9 tRNA(Cys) + 7 tRNA(Gln) + 19 tRNA(Glu) + 25 tRNA(Gly) + 7 tRNA(His) + 17 tRNA(Ile) + 31 tRNA(Leu) + 21 tRNA(Lys) + 8 tRNA(Met) + 10 tRNA(Phe) + 8 tRNA(Pro) + 23 tRNA(Ser) + 15 tRNA(Thr) + 5 tRNA(Trp) + 8 tRNA(Tyr) + 19 tRNA(Val) + YFR047C_peptide | cytoplasm | - | - | -
r_YFR053C_peptide_translation | 1946 H2O + 973 ATP + 973 GTP + 32 Ala-tRNA(Ala) + 18 Arg-tRNA(Arg) + 18 Asn-tRNA(Asn) + 36 Asp-tRNA(Asp) + 4 Cys-tRNA(Cys) + 15 Gln-tRNA(Gln) + 35 Glu-tRNA(Glu) + 42 Gly-tRNA(Gly) + 9 His-tRNA(His) + 33 Ile-tRNA(Ile) + 48 Leu-tRNA(Leu) + 39 Lys-tRNA(Lys) + 14 Met-tRNA(Met) + 17 Phe-tRNA(Phe) + 25 Pro-tRNA(Pro) + 24 Ser-tRNA(Ser) + 29 Thr-tRNA(Thr) + 4 Trp-tRNA(Trp) + 16 Tyr-tRNA(Tyr) + 28 Val-tRNA(Val) -> 1946 H+ + 1946 phosphate + 973 ADP + 973 GDP + 32 tRNA(Ala) + 18 tRNA(Arg) + 18 tRNA(Asn) + 36 tRNA(Asp) + 4 tRNA(Cys) + 15 tRNA(Gln) + 35 tRNA(Glu) + 42 tRNA(Gly) + 9 tRNA(His) + 33 tRNA(Ile) + 48 tRNA(Leu) + 39 tRNA(Lys) + 14 tRNA(Met) + 17 tRNA(Phe) + 25 tRNA(Pro) + 24 tRNA(Ser) + 29 tRNA(Thr) + 4 tRNA(Trp) + 16 tRNA(Tyr) + 28 tRNA(Val) + YFR053C_peptide | cytoplasm | - | - | -
r_YFR055W_peptide_translation | 1366 H2O + 683 ATP + 683 GTP + 25 Ala-tRNA(Ala) + 13 Arg-tRNA(Arg) + 9 Asn-tRNA(Asn) + 21 Asp-tRNA(Asp) + 4 Cys-tRNA(Cys) + 6 Gln-tRNA(Gln) + 20 Glu-tRNA(Glu) + 36 Gly-tRNA(Gly) + 9 His-tRNA(His) + 18 Ile-tRNA(Ile) + 44 Leu-tRNA(Leu) + 21 Lys-tRNA(Lys) + 10 Met-tRNA(Met) + 11 Phe-tRNA(Phe) + 14 Pro-tRNA(Pro) + 24 Ser-tRNA(Ser) + 22 Thr-tRNA(Thr) + 6 Trp-tRNA(Trp) + 9 Tyr-tRNA(Tyr) + 19 Val-tRNA(Val) -> 1366 H+ + 1366 phosphate + 683 ADP + 683 GDP + 25 tRNA(Ala) + 13 tRNA(Arg) + 9 tRNA(Asn) + 21 tRNA(Asp) + 4 tRNA(Cys) + 6 tRNA(Gln) + 20 tRNA(Glu) + 36 tRNA(Gly) + 9 tRNA(His) + 18 tRNA(Ile) + 44 tRNA(Leu) + 21 tRNA(Lys) + 10 tRNA(Met) + 11 tRNA(Phe) + 14 tRNA(Pro) + 24 tRNA(Ser) + 22 tRNA(Thr) + 6 tRNA(Trp) + 9 tRNA(Tyr) + 19 tRNA(Val) + YFR055W_peptide | cytoplasm | - | - | -
r_YGL001C_peptide_translation | 1402 H2O + 701 ATP + 701 GTP + 27 Ala-tRNA(Ala) + 11 Arg-tRNA(Arg) + 20 Asn-tRNA(Asn) + 28 Asp-tRNA(Asp) + 5 Cys-tRNA(Cys) + 10 Gln-tRNA(Gln) + 13 Glu-tRNA(Glu) + 26 Gly-tRNA(Gly) + 10 His-tRNA(His) + 26 Ile-tRNA(Ile) + 26 Leu-tRNA(Leu) + 26 Lys-tRNA(Lys) + 9 Met-tRNA(Met) + 16 Phe-tRNA(Phe) + 19 Pro-tRNA(Pro) + 15 Ser-tRNA(Ser) + 18 Thr-tRNA(Thr) + 6 Trp-tRNA(Trp) + 10 Tyr-tRNA(Tyr) + 29 Val-tRNA(Val) -> 1402 H+ + 1402 phosphate + 701 ADP + 701 GDP + 27 tRNA(Ala) + 11 tRNA(Arg) + 20 tRNA(Asn) + 28 tRNA(Asp) + 5 tRNA(Cys) + 10 tRNA(Gln) + 13 tRNA(Glu) + 26 tRNA(Gly) + 10 tRNA(His) + 26 tRNA(Ile) + 26 tRNA(Leu) + 26 tRNA(Lys) + 9 tRNA(Met) + 16 tRNA(Phe) + 19 tRNA(Pro) + 15 tRNA(Ser) + 18 tRNA(Thr) + 6 tRNA(Trp) + 10 tRNA(Tyr) + 29 tRNA(Val) + YGL001C_peptide | cytoplasm | - | - | -
r_YGL006W_peptide_translation | 4698 H2O + 2349 ATP + 2349 GTP + 76 Ala-tRNA(Ala) + 54 Arg-tRNA(Arg) + 73 Asn-tRNA(Asn) + 73 Asp-tRNA(Asp) + 17 Cys-tRNA(Cys) + 43 Gln-tRNA(Gln) + 64 Glu-tRNA(Glu) + 66 Gly-tRNA(Gly) + 13 His-tRNA(His) + 80 Ile-tRNA(Ile) + 119 Leu-tRNA(Leu) + 83 Lys-tRNA(Lys) + 29 Met-tRNA(Met) + 61 Phe-tRNA(Phe) + 39 Pro-tRNA(Pro) + 102 Ser-tRNA(Ser) + 62 Thr-tRNA(Thr) + 11 Trp-tRNA(Trp) + 25 Tyr-tRNA(Tyr) + 84 Val-tRNA(Val) -> 4698 H+ + 4698 phosphate + 2349 ADP + 2349 GDP + 76 tRNA(Ala) + 54 tRNA(Arg) + 73 tRNA(Asn) + 73 tRNA(Asp) + 17 tRNA(Cys) + 43 tRNA(Gln) + 64 tRNA(Glu) + 66 tRNA(Gly) + 13 tRNA(His) + 80 tRNA(Ile) + 119 tRNA(Leu) + 83 tRNA(Lys) + 29 tRNA(Met) + 61 tRNA(Phe) + 39 tRNA(Pro) + 102 tRNA(Ser) + 62 tRNA(Thr) + 11 tRNA(Trp) + 25 tRNA(Tyr) + 84 tRNA(Val) + YGL006W_peptide | cytoplasm | - | - | -
r_YGL008C_peptide_translation | 3678 H2O + 1839 ATP + 1839 GTP + 90 Ala-tRNA(Ala) + 33 Arg-tRNA(Arg) + 26 Asn-tRNA(Asn) + 59 Asp-tRNA(Asp) + 9 Cys-tRNA(Cys) + 27 Gln-tRNA(Gln) + 54 Glu-tRNA(Glu) + 76 Gly-tRNA(Gly) + 14 His-tRNA(His) + 64 Ile-tRNA(Ile) + 86 Leu-tRNA(Leu) + 48 Lys-tRNA(Lys) + 25 Met-tRNA(Met) + 38 Phe-tRNA(Phe) + 36 Pro-tRNA(Pro) + 59 Ser-tRNA(Ser) + 57 Thr-tRNA(Thr) + 15 Trp-tRNA(Trp) + 22 Tyr-tRNA(Tyr) + 81 Val-tRNA(Val) -> 3678 H+ + 3678 phosphate + 1839 ADP + 1839 GDP + 90 tRNA(Ala) + 33 tRNA(Arg) + 26 tRNA(Asn) + 59 tRNA(Asp) + 9 tRNA(Cys) + 27 tRNA(Gln) + 54 tRNA(Glu) + 76 tRNA(Gly) + 14 tRNA(His) + 64 tRNA(Ile) + 86 tRNA(Leu) + 48 tRNA(Lys) + 25 tRNA(Met) + 38 tRNA(Phe) + 36 tRNA(Pro) + 59 tRNA(Ser) + 57 tRNA(Thr) + 15 tRNA(Trp) + 22 tRNA(Tyr) + 81 tRNA(Val) + YGL008C_peptide | cytoplasm | - | - | -
r_YGL009C_peptide_translation | 3122 H2O + 1561 ATP + 1561 GTP + 61 Ala-tRNA(Ala) + 33 Arg-tRNA(Arg) + 29 Asn-tRNA(Asn) + 55 Asp-tRNA(Asp) + 11 Cys-tRNA(Cys) + 26 Gln-tRNA(Gln) + 55 Glu-tRNA(Glu) + 63 Gly-tRNA(Gly) + 17 His-tRNA(His) + 55 Ile-tRNA(Ile) + 58 Leu-tRNA(Leu) + 60 Lys-tRNA(Lys) + 16 Met-tRNA(Met) + 33 Phe-tRNA(Phe) + 40 Pro-tRNA(Pro) + 47 Ser-tRNA(Ser) + 48 Thr-tRNA(Thr) + 8 Trp-tRNA(Trp) + 17 Tyr-tRNA(Tyr) + 48 Val-tRNA(Val) -> 3122 H+ + 3122 phosphate + 1561 ADP + 1561 GDP + 61 tRNA(Ala) + 33 tRNA(Arg) + 29 tRNA(Asn) + 55 tRNA(Asp) + 11 tRNA(Cys) + 26 tRNA(Gln) + 55 tRNA(Glu) + 63 tRNA(Gly) + 17 tRNA(His) + 55 tRNA(Ile) + 58 tRNA(Leu) + 60 tRNA(Lys) + 16 tRNA(Met) + 33 tRNA(Phe) + 40 tRNA(Pro) + 47 tRNA(Ser) + 48 tRNA(Thr) + 8 tRNA(Trp) + 17 tRNA(Tyr) + 48 tRNA(Val) + YGL009C_peptide | cytoplasm | - | - | -
r_YGL012W_peptide_translation | 1898 H2O + 949 ATP + 949 GTP + 24 Ala-tRNA(Ala) + 12 Arg-tRNA(Arg) + 16 Asn-tRNA(Asn) + 15 Asp-tRNA(Asp) + 12 Cys-tRNA(Cys) + 15 Gln-tRNA(Gln) + 17 Glu-tRNA(Glu) + 30 Gly-tRNA(Gly) + 15 His-tRNA(His) + 28 Ile-tRNA(Ile) + 52 Leu-tRNA(Leu) + 30 Lys-tRNA(Lys) + 16 Met-tRNA(Met) + 39 Phe-tRNA(Phe) + 23 Pro-tRNA(Pro) + 16 Ser-tRNA(Ser) + 29 Thr-tRNA(Thr) + 20 Trp-tRNA(Trp) + 38 Tyr-tRNA(Tyr) + 27 Val-tRNA(Val) -> 1898 H+ + 1898 phosphate + 949 ADP + 949 GDP + 24 tRNA(Ala) + 12 tRNA(Arg) + 16 tRNA(Asn) + 15 tRNA(Asp) + 12 tRNA(Cys) + 15 tRNA(Gln) + 17 tRNA(Glu) + 30 tRNA(Gly) + 15 tRNA(His) + 28 tRNA(Ile) + 52 tRNA(Leu) + 30 tRNA(Lys) + 16 tRNA(Met) + 39 tRNA(Phe) + 23 tRNA(Pro) + 16 tRNA(Ser) + 29 tRNA(Thr) + 20 tRNA(Trp) + 38 tRNA(Tyr) + 27 tRNA(Val) + YGL012W_peptide | cytoplasm | - | - | -
r_YGL017W_peptide_translation | 2018 H2O + 1009 ATP + 1009 GTP + 25 Ala-tRNA(Ala) + 21 Arg-tRNA(Arg) + 25 Asn-tRNA(Asn) + 25 Asp-tRNA(Asp) + 15 Cys-tRNA(Cys) + 12 Gln-tRNA(Gln) + 42 Glu-tRNA(Glu) + 33 Gly-tRNA(Gly) + 12 His-tRNA(His) + 32 Ile-tRNA(Ile) + 42 Leu-tRNA(Leu) + 38 Lys-tRNA(Lys) + 18 Met-tRNA(Met) + 22 Phe-tRNA(Phe) + 25 Pro-tRNA(Pro) + 29 Ser-tRNA(Ser) + 21 Thr-tRNA(Thr) + 7 Trp-tRNA(Trp) + 32 Tyr-tRNA(Tyr) + 28 Val-tRNA(Val) -> 2018 H+ + 2018 phosphate + 1009 ADP + 1009 GDP + 25 tRNA(Ala) + 21 tRNA(Arg) + 25 tRNA(Asn) + 25 tRNA(Asp) + 15 tRNA(Cys) + 12 tRNA(Gln) + 42 tRNA(Glu) + 33 tRNA(Gly) + 12 tRNA(His) + 32 tRNA(Ile) + 42 tRNA(Leu) + 38 tRNA(Lys) + 18 tRNA(Met) + 22 tRNA(Phe) + 25 tRNA(Pro) + 29 tRNA(Ser) + 21 tRNA(Thr) + 7 tRNA(Trp) + 32 tRNA(Tyr) + 28 tRNA(Val) + YGL017W_peptide | cytoplasm | - | - | -
r_YGL022W_peptide_translation | 2878 H2O + 1439 ATP + 1439 GTP + 59 Ala-tRNA(Ala) + 32 Arg-tRNA(Arg) + 19 Asn-tRNA(Asn) + 38 Asp-tRNA(Asp) + 5 Cys-tRNA(Cys) + 14 Gln-tRNA(Gln) + 24 Glu-tRNA(Glu) + 46 Gly-tRNA(Gly) + 12 His-tRNA(His) + 57 Ile-tRNA(Ile) + 72 Leu-tRNA(Leu) + 32 Lys-tRNA(Lys) + 23 Met-tRNA(Met) + 53 Phe-tRNA(Phe) + 26 Pro-tRNA(Pro) + 51 Ser-tRNA(Ser) + 43 Thr-tRNA(Thr) + 21 Trp-tRNA(Trp) + 37 Tyr-tRNA(Tyr) + 55 Val-tRNA(Val) -> 2878 H+ + 2878 phosphate + 1439 ADP + 1439 GDP + 59 tRNA(Ala) + 32 tRNA(Arg) + 19 tRNA(Asn) + 38 tRNA(Asp) + 5 tRNA(Cys) + 14 tRNA(Gln) + 24 tRNA(Glu) + 46 tRNA(Gly) + 12 tRNA(His) + 57 tRNA(Ile) + 72 tRNA(Leu) + 32 tRNA(Lys) + 23 tRNA(Met) + 53 tRNA(Phe) + 26 tRNA(Pro) + 51 tRNA(Ser) + 43 tRNA(Thr) + 21 tRNA(Trp) + 37 tRNA(Tyr) + 55 tRNA(Val) + YGL022W_peptide | cytoplasm | - | - | -
r_YGL026C_peptide_translation | 2834 H2O + 1417 ATP + 1417 GTP + 64 Ala-tRNA(Ala) + 28 Arg-tRNA(Arg) + 26 Asn-tRNA(Asn) + 40 Asp-tRNA(Asp) + 7 Cys-tRNA(Cys) + 27 Gln-tRNA(Gln) + 42 Glu-tRNA(Glu) + 66 Gly-tRNA(Gly) + 19 His-tRNA(His) + 34 Ile-tRNA(Ile) + 62 Leu-tRNA(Leu) + 44 Lys-tRNA(Lys) + 12 Met-tRNA(Met) + 32 Phe-tRNA(Phe) + 31 Pro-tRNA(Pro) + 43 Ser-tRNA(Ser) + 46 Thr-tRNA(Thr) + 5 Trp-tRNA(Trp) + 19 Tyr-tRNA(Tyr) + 61 Val-tRNA(Val) -> 2834 H+ + 2834 phosphate + 1417 ADP + 1417 GDP + 64 tRNA(Ala) + 28 tRNA(Arg) + 26 tRNA(Asn) + 40 tRNA(Asp) + 7 tRNA(Cys) + 27 tRNA(Gln) + 42 tRNA(Glu) + 66 tRNA(Gly) + 19 tRNA(His) + 34 tRNA(Ile) + 62 tRNA(Leu) + 44 tRNA(Lys) + 12 tRNA(Met) + 32 tRNA(Phe) + 31 tRNA(Pro) + 43 tRNA(Ser) + 46 tRNA(Thr) + 5 tRNA(Trp) + 19 tRNA(Tyr) + 61 tRNA(Val) + YGL026C_peptide | cytoplasm | - | - | -
r_YGL027C_peptide_translation | 3338 H2O + 1669 ATP + 1669 GTP + 36 Ala-tRNA(Ala) + 33 Arg-tRNA(Arg) + 48 Asn-tRNA(Asn) + 52 Asp-tRNA(Asp) + 8 Cys-tRNA(Cys) + 32 Gln-tRNA(Gln) + 71 Glu-tRNA(Glu) + 50 Gly-tRNA(Gly) + 18 His-tRNA(His) + 52 Ile-tRNA(Ile) + 78 Leu-tRNA(Leu) + 51 Lys-tRNA(Lys) + 20 Met-tRNA(Met) + 49 Phe-tRNA(Phe) + 37 Pro-tRNA(Pro) + 60 Ser-tRNA(Ser) + 36 Thr-tRNA(Thr) + 19 Trp-tRNA(Trp) + 41 Tyr-tRNA(Tyr) + 43 Val-tRNA(Val) -> 3338 H+ + 3338 phosphate + 1669 ADP + 1669 GDP + 36 tRNA(Ala) + 33 tRNA(Arg) + 48 tRNA(Asn) + 52 tRNA(Asp) + 8 tRNA(Cys) + 32 tRNA(Gln) + 71 tRNA(Glu) + 50 tRNA(Gly) + 18 tRNA(His) + 52 tRNA(Ile) + 78 tRNA(Leu) + 51 tRNA(Lys) + 20 tRNA(Met) + 49 tRNA(Phe) + 37 tRNA(Pro) + 60 tRNA(Ser) + 36 tRNA(Thr) + 19 tRNA(Trp) + 41 tRNA(Tyr) + 43 tRNA(Val) + YGL027C_peptide | cytoplasm | - | - | -
r_YGL037C_peptide_translation | 870 H2O + 435 ATP + 435 GTP + 9 Ala-tRNA(Ala) + 7 Arg-tRNA(Arg) + 9 Asn-tRNA(Asn) + 21 Asp-tRNA(Asp) + 2 Cys-tRNA(Cys) + 6 Gln-tRNA(Gln) + 12 Glu-tRNA(Glu) + 8 Gly-tRNA(Gly) + 12 His-tRNA(His) + 16 Ile-tRNA(Ile) + 14 Leu-tRNA(Leu) + 18 Lys-tRNA(Lys) + 6 Met-tRNA(Met) + 5 Phe-tRNA(Phe) + 10 Pro-tRNA(Pro) + 12 Ser-tRNA(Ser) + 15 Thr-tRNA(Thr) + 5 Trp-tRNA(Trp) + 10 Tyr-tRNA(Tyr) + 20 Val-tRNA(Val) -> 870 H+ + 870 phosphate + 435 ADP + 435 GDP + 9 tRNA(Ala) + 7 tRNA(Arg) + 9 tRNA(Asn) + 21 tRNA(Asp) + 2 tRNA(Cys) + 6 tRNA(Gln) + 12 tRNA(Glu) + 8 tRNA(Gly) + 12 tRNA(His) + 16 tRNA(Ile) + 14 tRNA(Leu) + 18 tRNA(Lys) + 6 tRNA(Met) + 5 tRNA(Phe) + 10 tRNA(Pro) + 12 tRNA(Ser) + 15 tRNA(Thr) + 5 tRNA(Trp) + 10 tRNA(Tyr) + 20 tRNA(Val) + YGL037C_peptide | cytoplasm | - | - | -
r_YGL038C_peptide_translation | 1926 H2O + 963 ATP + 963 GTP + 19 Ala-tRNA(Ala) + 18 Arg-tRNA(Arg) + 31 Asn-tRNA(Asn) + 38 Asp-tRNA(Asp) + Cys-tRNA(Cys) + 21 Gln-tRNA(Gln) + 18 Glu-tRNA(Glu) + 17 Gly-tRNA(Gly) + 11 His-tRNA(His) + 35 Ile-tRNA(Ile) + 44 Leu-tRNA(Leu) + 38 Lys-tRNA(Lys) + 13 Met-tRNA(Met) + 22 Phe-tRNA(Phe) + 30 Pro-tRNA(Pro) + 51 Ser-tRNA(Ser) + 23 Thr-tRNA(Thr) + 11 Trp-tRNA(Trp) + 18 Tyr-tRNA(Tyr) + 22 Val-tRNA(Val) -> 1926 H+ + 1926 phosphate + 963 ADP + 963 GDP + 19 tRNA(Ala) + 18 tRNA(Arg) + 31 tRNA(Asn) + 38 tRNA(Asp) + tRNA(Cys) + 21 tRNA(Gln) + 18 tRNA(Glu) + 17 tRNA(Gly) + 11 tRNA(His) + 35 tRNA(Ile) + 44 tRNA(Leu) + 38 tRNA(Lys) + 13 tRNA(Met) + 22 tRNA(Phe) + 30 tRNA(Pro) + 51 tRNA(Ser) + 23 tRNA(Thr) + 11 tRNA(Trp) + 18 tRNA(Tyr) + 22 tRNA(Val) + YGL038C_peptide | cytoplasm | - | - | -
r_YGL040C_peptide_translation | 1374 H2O + 687 ATP + 687 GTP + 34 Ala-tRNA(Ala) + 21 Arg-tRNA(Arg) + 13 Asn-tRNA(Asn) + 24 Asp-tRNA(Asp) + 9 Cys-tRNA(Cys) + 6 Gln-tRNA(Gln) + 19 Glu-tRNA(Glu) + 26 Gly-tRNA(Gly) + 9 His-tRNA(His) + 26 Ile-tRNA(Ile) + 34 Leu-tRNA(Leu) + 15 Lys-tRNA(Lys) + 7 Met-tRNA(Met) + 14 Phe-tRNA(Phe) + 20 Pro-tRNA(Pro) + 19 Ser-tRNA(Ser) + 13 Thr-tRNA(Thr) + 2 Trp-tRNA(Trp) + 14 Tyr-tRNA(Tyr) + 18 Val-tRNA(Val) -> 1374 H+ + 1374 phosphate + 687 ADP + 687 GDP + 34 tRNA(Ala) + 21 tRNA(Arg) + 13 tRNA(Asn) + 24 tRNA(Asp) + 9 tRNA(Cys) + 6 tRNA(Gln) + 19 tRNA(Glu) + 26 tRNA(Gly) + 9 tRNA(His) + 26 tRNA(Ile) + 34 tRNA(Leu) + 15 tRNA(Lys) + 7 tRNA(Met) + 14 tRNA(Phe) + 20 tRNA(Pro) + 19 tRNA(Ser) + 13 tRNA(Thr) + 2 tRNA(Trp) + 14 tRNA(Tyr) + 18 tRNA(Val) + YGL040C_peptide | cytoplasm | - | - | -
r_YGL047W_peptide_translation | 814 H2O + 407 ATP + 407 GTP + 8 Ala-tRNA(Ala) + 9 Arg-tRNA(Arg) + 6 Asn-tRNA(Asn) + 10 Asp-tRNA(Asp) + 6 Cys-tRNA(Cys) + 13 Gln-tRNA(Gln) + 13 Glu-tRNA(Glu) + 15 Gly-tRNA(Gly) + 4 His-tRNA(His) + 16 Ile-tRNA(Ile) + 20 Leu-tRNA(Leu) + 10 Lys-tRNA(Lys) + 5 Met-tRNA(Met) + 12 Phe-tRNA(Phe) + 8 Pro-tRNA(Pro) + 17 Ser-tRNA(Ser) + 9 Thr-tRNA(Thr) + Trp-tRNA(Trp) + 6 Tyr-tRNA(Tyr) + 15 Val-tRNA(Val) -> 814 H+ + 814 phosphate + 407 ADP + 407 GDP + 8 tRNA(Ala) + 9 tRNA(Arg) + 6 tRNA(Asn) + 10 tRNA(Asp) + 6 tRNA(Cys) + 13 tRNA(Gln) + 13 tRNA(Glu) + 15 tRNA(Gly) + 4 tRNA(His) + 16 tRNA(Ile) + 20 tRNA(Leu) + 10 tRNA(Lys) + 5 tRNA(Met) + 12 tRNA(Phe) + 8 tRNA(Pro) + 17 tRNA(Ser) + 9 tRNA(Thr) + tRNA(Trp) + 6 tRNA(Tyr) + 15 tRNA(Val) + YGL047W_peptide | cytoplasm | - | - | -
r_YGL055W_peptide_translation | 2046 H2O + 1023 ATP + 1023 GTP + 35 Ala-tRNA(Ala) + 22 Arg-tRNA(Arg) + 24 Asn-tRNA(Asn) + 28 Asp-tRNA(Asp) + 4 Cys-tRNA(Cys) + 15 Gln-tRNA(Gln) + 23 Glu-tRNA(Glu) + 37 Gly-tRNA(Gly) + 21 His-tRNA(His) + 38 Ile-tRNA(Ile) + 42 Leu-tRNA(Leu) + 38 Lys-tRNA(Lys) + 15 Met-tRNA(Met) + 25 Phe-tRNA(Phe) + 18 Pro-tRNA(Pro) + 31 Ser-tRNA(Ser) + 29 Thr-tRNA(Thr) + 15 Trp-tRNA(Trp) + 24 Tyr-tRNA(Tyr) + 27 Val-tRNA(Val) -> 2046 H+ + 2046 phosphate + 1023 ADP + 1023 GDP + 35 tRNA(Ala) + 22 tRNA(Arg) + 24 tRNA(Asn) + 28 tRNA(Asp) + 4 tRNA(Cys) + 15 tRNA(Gln) + 23 tRNA(Glu) + 37 tRNA(Gly) + 21 tRNA(His) + 38 tRNA(Ile) + 42 tRNA(Leu) + 38 tRNA(Lys) + 15 tRNA(Met) + 25 tRNA(Phe) + 18 tRNA(Pro) + 31 tRNA(Ser) + 29 tRNA(Thr) + 15 tRNA(Trp) + 24 tRNA(Tyr) + 27 tRNA(Val) + YGL055W_peptide | cytoplasm | - | - | -
r_YGL062W_peptide_translation | 4718 H2O + 2359 ATP + 2359 GTP + 102 Ala-tRNA(Ala) + 66 Arg-tRNA(Arg) + 46 Asn-tRNA(Asn) + 77 Asp-tRNA(Asp) + 12 Cys-tRNA(Cys) + 50 Gln-tRNA(Gln) + 75 Glu-tRNA(Glu) + 90 Gly-tRNA(Gly) + 29 His-tRNA(His) + 72 Ile-tRNA(Ile) + 104 Leu-tRNA(Leu) + 65 Lys-tRNA(Lys) + 27 Met-tRNA(Met) + 47 Phe-tRNA(Phe) + 55 Pro-tRNA(Pro) + 60 Ser-tRNA(Ser) + 63 Thr-tRNA(Thr) + 8 Trp-tRNA(Trp) + 31 Tyr-tRNA(Tyr) + 100 Val-tRNA(Val) -> 4718 H+ + 4718 phosphate + 2359 ADP + 2359 GDP + 102 tRNA(Ala) + 66 tRNA(Arg) + 46 tRNA(Asn) + 77 tRNA(Asp) + 12 tRNA(Cys) + 50 tRNA(Gln) + 75 tRNA(Glu) + 90 tRNA(Gly) + 29 tRNA(His) + 72 tRNA(Ile) + 104 tRNA(Leu) + 65 tRNA(Lys) + 27 tRNA(Met) + 47 tRNA(Phe) + 55 tRNA(Pro) + 60 tRNA(Ser) + 63 tRNA(Thr) + 8 tRNA(Trp) + 31 tRNA(Tyr) + 100 tRNA(Val) + YGL062W_peptide | cytoplasm | - | - | -
r_YGL063W_peptide_translation | 1486 H2O + 743 ATP + 743 GTP + 27 Ala-tRNA(Ala) + 28 Arg-tRNA(Arg) + 16 Asn-tRNA(Asn) + 15 Asp-tRNA(Asp) + 11 Cys-tRNA(Cys) + 18 Gln-tRNA(Gln) + 20 Glu-tRNA(Glu) + 26 Gly-tRNA(Gly) + 11 His-tRNA(His) + 20 Ile-tRNA(Ile) + 40 Leu-tRNA(Leu) + 16 Lys-tRNA(Lys) + 10 Met-tRNA(Met) + 15 Phe-tRNA(Phe) + 21 Pro-tRNA(Pro) + 21 Ser-tRNA(Ser) + 17 Thr-tRNA(Thr) + 5 Trp-tRNA(Trp) + 14 Tyr-tRNA(Tyr) + 20 Val-tRNA(Val) -> 1486 H+ + 1486 phosphate + 743 ADP + 743 GDP + 27 tRNA(Ala) + 28 tRNA(Arg) + 16 tRNA(Asn) + 15 tRNA(Asp) + 11 tRNA(Cys) + 18 tRNA(Gln) + 20 tRNA(Glu) + 26 tRNA(Gly) + 11 tRNA(His) + 20 tRNA(Ile) + 40 tRNA(Leu) + 16 tRNA(Lys) + 10 tRNA(Met) + 15 tRNA(Phe) + 21 tRNA(Pro) + 21 tRNA(Ser) + 17 tRNA(Thr) + 5 tRNA(Trp) + 14 tRNA(Tyr) + 20 tRNA(Val) + YGL063W_peptide | cytoplasm | - | - | -
r_YGL065C_peptide_translation | 2018 H2O + 1009 ATP + 1009 GTP + 30 Ala-tRNA(Ala) + 15 Arg-tRNA(Arg) + 25 Asn-tRNA(Asn) + 22 Asp-tRNA(Asp) + 6 Cys-tRNA(Cys) + 19 Gln-tRNA(Gln) + 37 Glu-tRNA(Glu) + 22 Gly-tRNA(Gly) + 10 His-tRNA(His) + 43 Ile-tRNA(Ile) + 53 Leu-tRNA(Leu) + 37 Lys-tRNA(Lys) + 9 Met-tRNA(Met) + 37 Phe-tRNA(Phe) + 19 Pro-tRNA(Pro) + 32 Ser-tRNA(Ser) + 23 Thr-tRNA(Thr) + 7 Trp-tRNA(Trp) + 25 Tyr-tRNA(Tyr) + 33 Val-tRNA(Val) -> 2018 H+ + 2018 phosphate + 1009 ADP + 1009 GDP + 30 tRNA(Ala) + 15 tRNA(Arg) + 25 tRNA(Asn) + 22 tRNA(Asp) + 6 tRNA(Cys) + 19 tRNA(Gln) + 37 tRNA(Glu) + 22 tRNA(Gly) + 10 tRNA(His) + 43 tRNA(Ile) + 53 tRNA(Leu) + 37 tRNA(Lys) + 9 tRNA(Met) + 37 tRNA(Phe) + 19 tRNA(Pro) + 32 tRNA(Ser) + 23 tRNA(Thr) + 7 tRNA(Trp) + 25 tRNA(Tyr) + 33 tRNA(Val) + YGL065C_peptide | cytoplasm | - | - | -
r_YGL067W_peptide_translation | 1542 H2O + 771 ATP + 771 GTP + 16 Ala-tRNA(Ala) + 16 Arg-tRNA(Arg) + 27 Asn-tRNA(Asn) + 20 Asp-tRNA(Asp) + 13 Cys-tRNA(Cys) + 10 Gln-tRNA(Gln) + 23 Glu-tRNA(Glu) + 20 Gly-tRNA(Gly) + 6 His-tRNA(His) + 29 Ile-tRNA(Ile) + 33 Leu-tRNA(Leu) + 23 Lys-tRNA(Lys) + 5 Met-tRNA(Met) + 23 Phe-tRNA(Phe) + 17 Pro-tRNA(Pro) + 35 Ser-tRNA(Ser) + 26 Thr-tRNA(Thr) + 5 Trp-tRNA(Trp) + 16 Tyr-tRNA(Tyr) + 22 Val-tRNA(Val) -> 1542 H+ + 1542 phosphate + 771 ADP + 771 GDP + 16 tRNA(Ala) + 16 tRNA(Arg) + 27 tRNA(Asn) + 20 tRNA(Asp) + 13 tRNA(Cys) + 10 tRNA(Gln) + 23 tRNA(Glu) + 20 tRNA(Gly) + 6 tRNA(His) + 29 tRNA(Ile) + 33 tRNA(Leu) + 23 tRNA(Lys) + 5 tRNA(Met) + 23 tRNA(Phe) + 17 tRNA(Pro) + 35 tRNA(Ser) + 26 tRNA(Thr) + 5 tRNA(Trp) + 16 tRNA(Tyr) + 22 tRNA(Val) + YGL067W_peptide | cytoplasm | - | - | -
r_YGL077C_peptide_translation | 2258 H2O + 1129 ATP + 1129 GTP + 46 Ala-tRNA(Ala) + 12 Arg-tRNA(Arg) + 23 Asn-tRNA(Asn) + 17 Asp-tRNA(Asp) + 16 Cys-tRNA(Cys) + 9 Gln-tRNA(Gln) + 23 Glu-tRNA(Glu) + 43 Gly-tRNA(Gly) + 14 His-tRNA(His) + 45 Ile-tRNA(Ile) + 54 Leu-tRNA(Leu) + 24 Lys-tRNA(Lys) + 16 Met-tRNA(Met) + 43 Phe-tRNA(Phe) + 22 Pro-tRNA(Pro) + 57 Ser-tRNA(Ser) + 28 Thr-tRNA(Thr) + 15 Trp-tRNA(Trp) + 19 Tyr-tRNA(Tyr) + 38 Val-tRNA(Val) -> 2258 H+ + 2258 phosphate + 1129 ADP + 1129 GDP + 46 tRNA(Ala) + 12 tRNA(Arg) + 23 tRNA(Asn) + 17 tRNA(Asp) + 16 tRNA(Cys) + 9 tRNA(Gln) + 23 tRNA(Glu) + 43 tRNA(Gly) + 14 tRNA(His) + 45 tRNA(Ile) + 54 tRNA(Leu) + 24 tRNA(Lys) + 16 tRNA(Met) + 43 tRNA(Phe) + 22 tRNA(Pro) + 57 tRNA(Ser) + 28 tRNA(Thr) + 15 tRNA(Trp) + 19 tRNA(Tyr) + 38 tRNA(Val) + YGL077C_peptide | cytoplasm | - | - | -
r_YGL080W_peptide_translation | 526 H2O + 263 ATP + 263 GTP + 10 Ala-tRNA(Ala) + 3 Arg-tRNA(Arg) + 4 Asn-tRNA(Asn) + 4 Asp-tRNA(Asp) + Cys-tRNA(Cys) + 6 Gln-tRNA(Gln) + 7 Glu-tRNA(Glu) + 7 Gly-tRNA(Gly) + 2 His-tRNA(His) + 7 Ile-tRNA(Ile) + 12 Leu-tRNA(Leu) + 15 Lys-tRNA(Lys) + 4 Met-tRNA(Met) + 9 Phe-tRNA(Phe) + 6 Pro-tRNA(Pro) + 7 Ser-tRNA(Ser) + 11 Thr-tRNA(Thr) + 2 Trp-tRNA(Trp) + 9 Tyr-tRNA(Tyr) + 5 Val-tRNA(Val) -> 526 H+ + 526 phosphate + 263 ADP + 263 GDP + 10 tRNA(Ala) + 3 tRNA(Arg) + 4 tRNA(Asn) + 4 tRNA(Asp) + tRNA(Cys) + 6 tRNA(Gln) + 7 tRNA(Glu) + 7 tRNA(Gly) + 2 tRNA(His) + 7 tRNA(Ile) + 12 tRNA(Leu) + 15 tRNA(Lys) + 4 tRNA(Met) + 9 tRNA(Phe) + 6 tRNA(Pro) + 7 tRNA(Ser) + 11 tRNA(Thr) + 2 tRNA(Trp) + 9 tRNA(Tyr) + 5 tRNA(Val) + YGL080W_peptide | cytoplasm | - | - | -
r_YGL084C_peptide_translation | 2246 H2O + 1123 ATP + 1123 GTP + 36 Ala-tRNA(Ala) + 29 Arg-tRNA(Arg) + 27 Asn-tRNA(Asn) + 20 Asp-tRNA(Asp) + 6 Cys-tRNA(Cys) + 9 Gln-tRNA(Gln) + 18 Glu-tRNA(Glu) + 21 Gly-tRNA(Gly) + 14 His-tRNA(His) + 55 Ile-tRNA(Ile) + 71 Leu-tRNA(Leu) + 28 Lys-tRNA(Lys) + 13 Met-tRNA(Met) + 45 Phe-tRNA(Phe) + 20 Pro-tRNA(Pro) + 44 Ser-tRNA(Ser) + 25 Thr-tRNA(Thr) + 18 Trp-tRNA(Trp) + 28 Tyr-tRNA(Tyr) + 34 Val-tRNA(Val) -> 2246 H+ + 2246 phosphate + 1123 ADP + 1123 GDP + 36 tRNA(Ala) + 29 tRNA(Arg) + 27 tRNA(Asn) + 20 tRNA(Asp) + 6 tRNA(Cys) + 9 tRNA(Gln) + 18 tRNA(Glu) + 21 tRNA(Gly) + 14 tRNA(His) + 55 tRNA(Ile) + 71 tRNA(Leu) + 28 tRNA(Lys) + 13 tRNA(Met) + 45 tRNA(Phe) + 20 tRNA(Pro) + 44 tRNA(Ser) + 25 tRNA(Thr) + 18 tRNA(Trp) + 28 tRNA(Tyr) + 34 tRNA(Val) + YGL084C_peptide | cytoplasm | - | - | -
r_YGL104C_peptide_translation | 1950 H2O + 975 ATP + 975 GTP + 22 Ala-tRNA(Ala) + 20 Arg-tRNA(Arg) + 22 Asn-tRNA(Asn) + 12 Asp-tRNA(Asp) + 11 Cys-tRNA(Cys) + 18 Gln-tRNA(Gln) + 13 Glu-tRNA(Glu) + 35 Gly-tRNA(Gly) + 8 His-tRNA(His) + 62 Ile-tRNA(Ile) + 55 Leu-tRNA(Leu) + 19 Lys-tRNA(Lys) + 15 Met-tRNA(Met) + 27 Phe-tRNA(Phe) + 19 Pro-tRNA(Pro) + 45 Ser-tRNA(Ser) + 25 Thr-tRNA(Thr) + 10 Trp-tRNA(Trp) + 16 Tyr-tRNA(Tyr) + 33 Val-tRNA(Val) -> 1950 H+ + 1950 phosphate + 975 ADP + 975 GDP + 22 tRNA(Ala) + 20 tRNA(Arg) + 22 tRNA(Asn) + 12 tRNA(Asp) + 11 tRNA(Cys) + 18 tRNA(Gln) + 13 tRNA(Glu) + 35 tRNA(Gly) + 8 tRNA(His) + 62 tRNA(Ile) + 55 tRNA(Leu) + 19 tRNA(Lys) + 15 tRNA(Met) + 27 tRNA(Phe) + 19 tRNA(Pro) + 45 tRNA(Ser) + 25 tRNA(Thr) + 10 tRNA(Trp) + 16 tRNA(Tyr) + 33 tRNA(Val) + YGL104C_peptide | cytoplasm | - | - | -
r_YGL119W_peptide_translation | 2010 H2O + 1005 ATP + 1005 GTP + 35 Ala-tRNA(Ala) + 30 Arg-tRNA(Arg) + 22 Asn-tRNA(Asn) + 23 Asp-tRNA(Asp) + 6 Cys-tRNA(Cys) + 15 Gln-tRNA(Gln) + 36 Glu-tRNA(Glu) + 26 Gly-tRNA(Gly) + 8 His-tRNA(His) + 27 Ile-tRNA(Ile) + 55 Leu-tRNA(Leu) + 46 Lys-tRNA(Lys) + 18 Met-tRNA(Met) + 22 Phe-tRNA(Phe) + 18 Pro-tRNA(Pro) + 44 Ser-tRNA(Ser) + 27 Thr-tRNA(Thr) + 4 Trp-tRNA(Trp) + 15 Tyr-tRNA(Tyr) + 25 Val-tRNA(Val) -> 2010 H+ + 2010 phosphate + 1005 ADP + 1005 GDP + 35 tRNA(Ala) + 30 tRNA(Arg) + 22 tRNA(Asn) + 23 tRNA(Asp) + 6 tRNA(Cys) + 15 tRNA(Gln) + 36 tRNA(Glu) + 26 tRNA(Gly) + 8 tRNA(His) + 27 tRNA(Ile) + 55 tRNA(Leu) + 46 tRNA(Lys) + 18 tRNA(Met) + 22 tRNA(Phe) + 18 tRNA(Pro) + 44 tRNA(Ser) + 27 tRNA(Thr) + 4 tRNA(Trp) + 15 tRNA(Tyr) + 25 tRNA(Val) + YGL119W_peptide | cytoplasm | - | - | -
r_YGL125W_peptide_translation | 2406 H2O + 1203 ATP + 1203 GTP + 30 Ala-tRNA(Ala) + 22 Arg-tRNA(Arg) + 37 Asn-tRNA(Asn) + 44 Asp-tRNA(Asp) + 10 Cys-tRNA(Cys) + 27 Gln-tRNA(Gln) + 30 Glu-tRNA(Glu) + 32 Gly-tRNA(Gly) + 17 His-tRNA(His) + 52 Ile-tRNA(Ile) + 60 Leu-tRNA(Leu) + 35 Lys-tRNA(Lys) + 15 Met-tRNA(Met) + 23 Phe-tRNA(Phe) + 37 Pro-tRNA(Pro) + 40 Ser-tRNA(Ser) + 27 Thr-tRNA(Thr) + 13 Trp-tRNA(Trp) + 25 Tyr-tRNA(Tyr) + 25 Val-tRNA(Val) -> 2406 H+ + 2406 phosphate + 1203 ADP + 1203 GDP + 30 tRNA(Ala) + 22 tRNA(Arg) + 37 tRNA(Asn) + 44 tRNA(Asp) + 10 tRNA(Cys) + 27 tRNA(Gln) + 30 tRNA(Glu) + 32 tRNA(Gly) + 17 tRNA(His) + 52 tRNA(Ile) + 60 tRNA(Leu) + 35 tRNA(Lys) + 15 tRNA(Met) + 23 tRNA(Phe) + 37 tRNA(Pro) + 40 tRNA(Ser) + 27 tRNA(Thr) + 13 tRNA(Trp) + 25 tRNA(Tyr) + 25 tRNA(Val) + YGL125W_peptide | cytoplasm | - | - | -
r_YGL142C_peptide_translation | 2470 H2O + 1235 ATP + 1235 GTP + 29 Ala-tRNA(Ala) + 27 Arg-tRNA(Arg) + 15 Asn-tRNA(Asn) + 26 Asp-tRNA(Asp) + 4 Cys-tRNA(Cys) + 13 Gln-tRNA(Gln) + 32 Glu-tRNA(Glu) + 22 Gly-tRNA(Gly) + 17 His-tRNA(His) + 44 Ile-tRNA(Ile) + 89 Leu-tRNA(Leu) + 35 Lys-tRNA(Lys) + 11 Met-tRNA(Met) + 65 Phe-tRNA(Phe) + 33 Pro-tRNA(Pro) + 52 Ser-tRNA(Ser) + 28 Thr-tRNA(Thr) + 15 Trp-tRNA(Trp) + 32 Tyr-tRNA(Tyr) + 28 Val-tRNA(Val) -> 2470 H+ + 2470 phosphate + 1235 ADP + 1235 GDP + 29 tRNA(Ala) + 27 tRNA(Arg) + 15 tRNA(Asn) + 26 tRNA(Asp) + 4 tRNA(Cys) + 13 tRNA(Gln) + 32 tRNA(Glu) + 22 tRNA(Gly) + 17 tRNA(His) + 44 tRNA(Ile) + 89 tRNA(Leu) + 35 tRNA(Lys) + 11 tRNA(Met) + 65 tRNA(Phe) + 33 tRNA(Pro) + 52 tRNA(Ser) + 28 tRNA(Thr) + 15 tRNA(Trp) + 32 tRNA(Tyr) + 28 tRNA(Val) + YGL142C_peptide | cytoplasm | - | - | -
r_YGL148W_peptide_translation | 1510 H2O + 755 ATP + 755 GTP + 28 Ala-tRNA(Ala) + 22 Arg-tRNA(Arg) + 13 Asn-tRNA(Asn) + 20 Asp-tRNA(Asp) + 5 Cys-tRNA(Cys) + 13 Gln-tRNA(Gln) + 25 Glu-tRNA(Glu) + 36 Gly-tRNA(Gly) + 8 His-tRNA(His) + 24 Ile-tRNA(Ile) + 20 Leu-tRNA(Leu) + 24 Lys-tRNA(Lys) + 12 Met-tRNA(Met) + 17 Phe-tRNA(Phe) + 21 Pro-tRNA(Pro) + 31 Ser-tRNA(Ser) + 24 Thr-tRNA(Thr) + 8 Tyr-tRNA(Tyr) + 26 Val-tRNA(Val) -> 1510 H+ + 1510 phosphate + 755 ADP + 755 GDP + 28 tRNA(Ala) + 22 tRNA(Arg) + 13 tRNA(Asn) + 20 tRNA(Asp) + 5 tRNA(Cys) + 13 tRNA(Gln) + 25 tRNA(Glu) + 36 tRNA(Gly) + 8 tRNA(His) + 24 tRNA(Ile) + 20 tRNA(Leu) + 24 tRNA(Lys) + 12 tRNA(Met) + 17 tRNA(Phe) + 21 tRNA(Pro) + 31 tRNA(Ser) + 24 tRNA(Thr) + 8 tRNA(Tyr) + 26 tRNA(Val) + YGL148W_peptide | cytoplasm | - | - | -
r_YGL154C_peptide_translation | 1094 H2O + 547 ATP + 547 GTP + 12 Ala-tRNA(Ala) + 8 Arg-tRNA(Arg) + 14 Asn-tRNA(Asn) + 15 Asp-tRNA(Asp) + 8 Cys-tRNA(Cys) + 8 Gln-tRNA(Gln) + 20 Glu-tRNA(Glu) + 16 Gly-tRNA(Gly) + 2 His-tRNA(His) + 20 Ile-tRNA(Ile) + 29 Leu-tRNA(Leu) + 15 Lys-tRNA(Lys) + 7 Met-tRNA(Met) + 23 Phe-tRNA(Phe) + 10 Pro-tRNA(Pro) + 23 Ser-tRNA(Ser) + 17 Thr-tRNA(Thr) + 3 Trp-tRNA(Trp) + 7 Tyr-tRNA(Tyr) + 16 Val-tRNA(Val) -> 1094 H+ + 1094 phosphate + 547 ADP + 547 GDP + 12 tRNA(Ala) + 8 tRNA(Arg) + 14 tRNA(Asn) + 15 tRNA(Asp) + 8 tRNA(Cys) + 8 tRNA(Gln) + 20 tRNA(Glu) + 16 tRNA(Gly) + 2 tRNA(His) + 20 tRNA(Ile) + 29 tRNA(Leu) + 15 tRNA(Lys) + 7 tRNA(Met) + 23 tRNA(Phe) + 10 tRNA(Pro) + 23 tRNA(Ser) + 17 tRNA(Thr) + 3 tRNA(Trp) + 7 tRNA(Tyr) + 16 tRNA(Val) + YGL154C_peptide | cytoplasm | - | - | -
r_YGL156W_peptide_translation | 4338 H2O + 2169 ATP + 2169 GTP + 47 Ala-tRNA(Ala) + 48 Arg-tRNA(Arg) + 57 Asn-tRNA(Asn) + 70 Asp-tRNA(Asp) + 17 Cys-tRNA(Cys) + 44 Gln-tRNA(Gln) + 65 Glu-tRNA(Glu) + 65 Gly-tRNA(Gly) + 27 His-tRNA(His) + 63 Ile-tRNA(Ile) + 87 Leu-tRNA(Leu) + 84 Lys-tRNA(Lys) + 20 Met-tRNA(Met) + 59 Phe-tRNA(Phe) + 47 Pro-tRNA(Pro) + 89 Ser-tRNA(Ser) + 59 Thr-tRNA(Thr) + 26 Trp-tRNA(Trp) + 46 Tyr-tRNA(Tyr) + 64 Val-tRNA(Val) -> 4338 H+ + 4338 phosphate + 2169 ADP + 2169 GDP + 47 tRNA(Ala) + 48 tRNA(Arg) + 57 tRNA(Asn) + 70 tRNA(Asp) + 17 tRNA(Cys) + 44 tRNA(Gln) + 65 tRNA(Glu) + 65 tRNA(Gly) + 27 tRNA(His) + 63 tRNA(Ile) + 87 tRNA(Leu) + 84 tRNA(Lys) + 20 tRNA(Met) + 59 tRNA(Phe) + 47 tRNA(Pro) + 89 tRNA(Ser) + 59 tRNA(Thr) + 26 tRNA(Trp) + 46 tRNA(Tyr) + 64 tRNA(Val) + YGL156W_peptide | cytoplasm | - | - | -
r_YGL167C_peptide_translation | 3806 H2O + 1903 ATP + 1903 GTP + 60 Ala-tRNA(Ala) + 35 Arg-tRNA(Arg) + 58 Asn-tRNA(Asn) + 57 Asp-tRNA(Asp) + 14 Cys-tRNA(Cys) + 22 Gln-tRNA(Gln) + 58 Glu-tRNA(Glu) + 55 Gly-tRNA(Gly) + 13 His-tRNA(His) + 74 Ile-tRNA(Ile) + 105 Leu-tRNA(Leu) + 63 Lys-tRNA(Lys) + 32 Met-tRNA(Met) + 43 Phe-tRNA(Phe) + 35 Pro-tRNA(Pro) + 75 Ser-tRNA(Ser) + 66 Thr-tRNA(Thr) + 4 Trp-tRNA(Trp) + 12 Tyr-tRNA(Tyr) + 70 Val-tRNA(Val) -> 3806 H+ + 3806 phosphate + 1903 ADP + 1903 GDP + 60 tRNA(Ala) + 35 tRNA(Arg) + 58 tRNA(Asn) + 57 tRNA(Asp) + 14 tRNA(Cys) + 22 tRNA(Gln) + 58 tRNA(Glu) + 55 tRNA(Gly) + 13 tRNA(His) + 74 tRNA(Ile) + 105 tRNA(Leu) + 63 tRNA(Lys) + 32 tRNA(Met) + 43 tRNA(Phe) + 35 tRNA(Pro) + 75 tRNA(Ser) + 66 tRNA(Thr) + 4 tRNA(Trp) + 12 tRNA(Tyr) + 70 tRNA(Val) + YGL167C_peptide | cytoplasm | - | - | -
r_YGL169W_peptide_translation | 1710 H2O + 855 ATP + 855 GTP + 33 Ala-tRNA(Ala) + 21 Arg-tRNA(Arg) + 21 Asn-tRNA(Asn) + 24 Asp-tRNA(Asp) + 5 Cys-tRNA(Cys) + 7 Gln-tRNA(Gln) + 26 Glu-tRNA(Glu) + 25 Gly-tRNA(Gly) + 9 His-tRNA(His) + 33 Ile-tRNA(Ile) + 47 Leu-tRNA(Leu) + 28 Lys-tRNA(Lys) + 6 Met-tRNA(Met) + 14 Phe-tRNA(Phe) + 29 Pro-tRNA(Pro) + 35 Ser-tRNA(Ser) + 27 Thr-tRNA(Thr) + 2 Trp-tRNA(Trp) + 8 Tyr-tRNA(Tyr) + 27 Val-tRNA(Val) -> 1710 H+ + 1710 phosphate + 855 ADP + 855 GDP + 33 tRNA(Ala) + 21 tRNA(Arg) + 21 tRNA(Asn) + 24 tRNA(Asp) + 5 tRNA(Cys) + 7 tRNA(Gln) + 26 tRNA(Glu) + 25 tRNA(Gly) + 9 tRNA(His) + 33 tRNA(Ile) + 47 tRNA(Leu) + 28 tRNA(Lys) + 6 tRNA(Met) + 14 tRNA(Phe) + 29 tRNA(Pro) + 35 tRNA(Ser) + 27 tRNA(Thr) + 2 tRNA(Trp) + 8 tRNA(Tyr) + 27 tRNA(Val) + YGL169W_peptide | cytoplasm | - | - | -
r_YGL184C_peptide_translation | 1866 H2O + 933 ATP + 933 GTP + 19 Ala-tRNA(Ala) + 20 Arg-tRNA(Arg) + 32 Asn-tRNA(Asn) + 31 Asp-tRNA(Asp) + 10 Cys-tRNA(Cys) + 15 Gln-tRNA(Gln) + 18 Glu-tRNA(Glu) + 26 Gly-tRNA(Gly) + 12 His-tRNA(His) + 23 Ile-tRNA(Ile) + 54 Leu-tRNA(Leu) + 32 Lys-tRNA(Lys) + 11 Met-tRNA(Met) + 18 Phe-tRNA(Phe) + 21 Pro-tRNA(Pro) + 40 Ser-tRNA(Ser) + 28 Thr-tRNA(Thr) + 3 Trp-tRNA(Trp) + 12 Tyr-tRNA(Tyr) + 41 Val-tRNA(Val) -> 1866 H+ + 1866 phosphate + 933 ADP + 933 GDP + 19 tRNA(Ala) + 20 tRNA(Arg) + 32 tRNA(Asn) + 31 tRNA(Asp) + 10 tRNA(Cys) + 15 tRNA(Gln) + 18 tRNA(Glu) + 26 tRNA(Gly) + 12 tRNA(His) + 23 tRNA(Ile) + 54 tRNA(Leu) + 32 tRNA(Lys) + 11 tRNA(Met) + 18 tRNA(Phe) + 21 tRNA(Pro) + 40 tRNA(Ser) + 28 tRNA(Thr) + 3 tRNA(Trp) + 12 tRNA(Tyr) + 41 tRNA(Val) + YGL184C_peptide | cytoplasm | - | - | -
r_YGL186C_peptide_translation | 2322 H2O + 1161 ATP + 1161 GTP + 40 Ala-tRNA(Ala) + 21 Arg-tRNA(Arg) + 20 Asn-tRNA(Asn) + 15 Asp-tRNA(Asp) + 13 Cys-tRNA(Cys) + 9 Gln-tRNA(Gln) + 23 Glu-tRNA(Glu) + 47 Gly-tRNA(Gly) + 10 His-tRNA(His) + 43 Ile-tRNA(Ile) + 55 Leu-tRNA(Leu) + 28 Lys-tRNA(Lys) + 17 Met-tRNA(Met) + 39 Phe-tRNA(Phe) + 17 Pro-tRNA(Pro) + 55 Ser-tRNA(Ser) + 33 Thr-tRNA(Thr) + 18 Trp-tRNA(Trp) + 25 Tyr-tRNA(Tyr) + 52 Val-tRNA(Val) -> 2322 H+ + 2322 phosphate + 1161 ADP + 1161 GDP + 40 tRNA(Ala) + 21 tRNA(Arg) + 20 tRNA(Asn) + 15 tRNA(Asp) + 13 tRNA(Cys) + 9 tRNA(Gln) + 23 tRNA(Glu) + 47 tRNA(Gly) + 10 tRNA(His) + 43 tRNA(Ile) + 55 tRNA(Leu) + 28 tRNA(Lys) + 17 tRNA(Met) + 39 tRNA(Phe) + 17 tRNA(Pro) + 55 tRNA(Ser) + 33 tRNA(Thr) + 18 tRNA(Trp) + 25 tRNA(Tyr) + 52 tRNA(Val) + YGL186C_peptide | cytoplasm | - | - | -
r_YGL187C_peptide_translation | 626 H2O + 313 ATP + 313 GTP + 7 Ala-tRNA(Ala) + 8 Arg-tRNA(Arg) + 5 Asn-tRNA(Asn) + 10 Asp-tRNA(Asp) + 4 Cys-tRNA(Cys) + 5 Gln-tRNA(Gln) + 9 Glu-tRNA(Glu) + 13 Gly-tRNA(Gly) + 4 His-tRNA(His) + 7 Ile-tRNA(Ile) + 16 Leu-tRNA(Leu) + 10 Lys-tRNA(Lys) + 4 Met-tRNA(Met) + 3 Phe-tRNA(Phe) + 11 Pro-tRNA(Pro) + 10 Ser-tRNA(Ser) + 12 Thr-tRNA(Thr) + 2 Trp-tRNA(Trp) + 5 Tyr-tRNA(Tyr) + 11 Val-tRNA(Val) -> 626 H+ + 626 phosphate + 313 ADP + 313 GDP + 7 tRNA(Ala) + 8 tRNA(Arg) + 5 tRNA(Asn) + 10 tRNA(Asp) + 4 tRNA(Cys) + 5 tRNA(Gln) + 9 tRNA(Glu) + 13 tRNA(Gly) + 4 tRNA(His) + 7 tRNA(Ile) + 16 tRNA(Leu) + 10 tRNA(Lys) + 4 tRNA(Met) + 3 tRNA(Phe) + 11 tRNA(Pro) + 10 tRNA(Ser) + 12 tRNA(Thr) + 2 tRNA(Trp) + 5 tRNA(Tyr) + 11 tRNA(Val) + YGL187C_peptide | cytoplasm | - | - | -
r_YGL191W_peptide_translation | 522 H2O + 261 ATP + 261 GTP + 13 Ala-tRNA(Ala) + 6 Arg-tRNA(Arg) + 6 Asn-tRNA(Asn) + 8 Asp-tRNA(Asp) + Cys-tRNA(Cys) + 2 Gln-tRNA(Gln) + 9 Glu-tRNA(Glu) + 3 Gly-tRNA(Gly) + 7 His-tRNA(His) + 4 Ile-tRNA(Ile) + 7 Leu-tRNA(Leu) + 12 Lys-tRNA(Lys) + 5 Met-tRNA(Met) + 8 Phe-tRNA(Phe) + 10 Pro-tRNA(Pro) + 7 Ser-tRNA(Ser) + 5 Thr-tRNA(Thr) + 5 Trp-tRNA(Trp) + 3 Tyr-tRNA(Tyr) + 9 Val-tRNA(Val) -> 522 H+ + 522 phosphate + 261 ADP + 261 GDP + 13 tRNA(Ala) + 6 tRNA(Arg) + 6 tRNA(Asn) + 8 tRNA(Asp) + tRNA(Cys) + 2 tRNA(Gln) + 9 tRNA(Glu) + 3 tRNA(Gly) + 7 tRNA(His) + 4 tRNA(Ile) + 7 tRNA(Leu) + 12 tRNA(Lys) + 5 tRNA(Met) + 8 tRNA(Phe) + 10 tRNA(Pro) + 7 tRNA(Ser) + 5 tRNA(Thr) + 5 tRNA(Trp) + 3 tRNA(Tyr) + 9 tRNA(Val) + YGL191W_peptide | cytoplasm | - | - | -
r_YGL196W_peptide_translation | 1718 H2O + 859 ATP + 859 GTP + 20 Ala-tRNA(Ala) + 15 Arg-tRNA(Arg) + 23 Asn-tRNA(Asn) + 18 Asp-tRNA(Asp) + 13 Cys-tRNA(Cys) + 16 Gln-tRNA(Gln) + 26 Glu-tRNA(Glu) + 24 Gly-tRNA(Gly) + 11 His-tRNA(His) + 20 Ile-tRNA(Ile) + 47 Leu-tRNA(Leu) + 30 Lys-tRNA(Lys) + 8 Met-tRNA(Met) + 19 Phe-tRNA(Phe) + 19 Pro-tRNA(Pro) + 40 Ser-tRNA(Ser) + 28 Thr-tRNA(Thr) + 5 Trp-tRNA(Trp) + 13 Tyr-tRNA(Tyr) + 34 Val-tRNA(Val) -> 1718 H+ + 1718 phosphate + 859 ADP + 859 GDP + 20 tRNA(Ala) + 15 tRNA(Arg) + 23 tRNA(Asn) + 18 tRNA(Asp) + 13 tRNA(Cys) + 16 tRNA(Gln) + 26 tRNA(Glu) + 24 tRNA(Gly) + 11 tRNA(His) + 20 tRNA(Ile) + 47 tRNA(Leu) + 30 tRNA(Lys) + 8 tRNA(Met) + 19 tRNA(Phe) + 19 tRNA(Pro) + 40 tRNA(Ser) + 28 tRNA(Thr) + 5 tRNA(Trp) + 13 tRNA(Tyr) + 34 tRNA(Val) + YGL196W_peptide | cytoplasm | - | - | -
r_YGL202W_peptide_translation | 2006 H2O + 1003 ATP + 1003 GTP + 33 Ala-tRNA(Ala) + 16 Arg-tRNA(Arg) + 21 Asn-tRNA(Asn) + 32 Asp-tRNA(Asp) + 4 Cys-tRNA(Cys) + 18 Gln-tRNA(Gln) + 30 Glu-tRNA(Glu) + 30 Gly-tRNA(Gly) + 10 His-tRNA(His) + 32 Ile-tRNA(Ile) + 48 Leu-tRNA(Leu) + 37 Lys-tRNA(Lys) + 7 Met-tRNA(Met) + 25 Phe-tRNA(Phe) + 39 Pro-tRNA(Pro) + 37 Ser-tRNA(Ser) + 28 Thr-tRNA(Thr) + 8 Trp-tRNA(Trp) + 22 Tyr-tRNA(Tyr) + 24 Val-tRNA(Val) -> 2006 H+ + 2006 phosphate + 1003 ADP + 1003 GDP + 33 tRNA(Ala) + 16 tRNA(Arg) + 21 tRNA(Asn) + 32 tRNA(Asp) + 4 tRNA(Cys) + 18 tRNA(Gln) + 30 tRNA(Glu) + 30 tRNA(Gly) + 10 tRNA(His) + 32 tRNA(Ile) + 48 tRNA(Leu) + 37 tRNA(Lys) + 7 tRNA(Met) + 25 tRNA(Phe) + 39 tRNA(Pro) + 37 tRNA(Ser) + 28 tRNA(Thr) + 8 tRNA(Trp) + 22 tRNA(Tyr) + 24 tRNA(Val) + YGL202W_peptide | cytoplasm | - | - | -
r_YGL205W_peptide_translation | 2998 H2O + 1499 ATP + 1499 GTP + 47 Ala-tRNA(Ala) + 35 Arg-tRNA(Arg) + 31 Asn-tRNA(Asn) + 55 Asp-tRNA(Asp) + 8 Cys-tRNA(Cys) + 31 Gln-tRNA(Gln) + 29 Glu-tRNA(Glu) + 50 Gly-tRNA(Gly) + 15 His-tRNA(His) + 48 Ile-tRNA(Ile) + 75 Leu-tRNA(Leu) + 56 Lys-tRNA(Lys) + 16 Met-tRNA(Met) + 34 Phe-tRNA(Phe) + 26 Pro-tRNA(Pro) + 57 Ser-tRNA(Ser) + 46 Thr-tRNA(Thr) + 9 Trp-tRNA(Trp) + 31 Tyr-tRNA(Tyr) + 50 Val-tRNA(Val) -> 2998 H+ + 2998 phosphate + 1499 ADP + 1499 GDP + 47 tRNA(Ala) + 35 tRNA(Arg) + 31 tRNA(Asn) + 55 tRNA(Asp) + 8 tRNA(Cys) + 31 tRNA(Gln) + 29 tRNA(Glu) + 50 tRNA(Gly) + 15 tRNA(His) + 48 tRNA(Ile) + 75 tRNA(Leu) + 56 tRNA(Lys) + 16 tRNA(Met) + 34 tRNA(Phe) + 26 tRNA(Pro) + 57 tRNA(Ser) + 46 tRNA(Thr) + 9 tRNA(Trp) + 31 tRNA(Tyr) + 50 tRNA(Val) + YGL205W_peptide | cytoplasm | - | - | -
r_YGL224C_peptide_translation | 1126 H2O + 563 ATP + 563 GTP + 16 Ala-tRNA(Ala) + 11 Arg-tRNA(Arg) + 17 Asn-tRNA(Asn) + 20 Asp-tRNA(Asp) + 5 Cys-tRNA(Cys) + 10 Gln-tRNA(Gln) + 16 Glu-tRNA(Glu) + 12 Gly-tRNA(Gly) + 10 His-tRNA(His) + 20 Ile-tRNA(Ile) + 36 Leu-tRNA(Leu) + 19 Lys-tRNA(Lys) + 7 Met-tRNA(Met) + 12 Phe-tRNA(Phe) + 11 Pro-tRNA(Pro) + 16 Ser-tRNA(Ser) + 15 Thr-tRNA(Thr) + Trp-tRNA(Trp) + 12 Tyr-tRNA(Tyr) + 15 Val-tRNA(Val) -> 1126 H+ + 1126 phosphate + 563 ADP + 563 GDP + 16 tRNA(Ala) + 11 tRNA(Arg) + 17 tRNA(Asn) + 20 tRNA(Asp) + 5 tRNA(Cys) + 10 tRNA(Gln) + 16 tRNA(Glu) + 12 tRNA(Gly) + 10 tRNA(His) + 20 tRNA(Ile) + 36 tRNA(Leu) + 19 tRNA(Lys) + 7 tRNA(Met) + 12 tRNA(Phe) + 11 tRNA(Pro) + 16 tRNA(Ser) + 15 tRNA(Thr) + tRNA(Trp) + 12 tRNA(Tyr) + 15 tRNA(Val) + YGL224C_peptide | cytoplasm | - | - | -